Fructose and mannose metabolism in Staphylococcus aureus subsp aureus 21318
Subsystem of AGORA2 Staphylococcus aureus subsp aureus 21318, a genome-scale metabolic model of Staphylococcus aureus subsp aureus 21318, version 2.01. It holds 6 reactions and 6 genes.

1. D-Fructose 1-Phosphate D-Glyceraldehyde-3-Phosphate-Lyase, EC 4.1.2.13
   D-Fructose 1-phosphate <=> Dihydroxyacetone phosphate + D-Glyceraldehyde  (cytosol)
   Genes: SA21318_2561

2. Hexokinase (D-Mannose:ATP), EC 2.7.1.1, 2.7.1.7
   ATP + D-Mannose => ADP + H+ + D-Mannose 6-phosphate  (cytosol)

3. Mannose-6-Phosphate Isomerase, EC 5.3.1.8
   D-Mannose 6-phosphate <=> D-Fructose 6-phosphate  (cytosol)
   Genes: SA21318_1624 or SA21318_1466

4. mannitol-1-phosphate 5-dehydrogenase, EC 1.1.1.17
   D-Mannitol 1-phosphate + NAD+ <=> D-Fructose 6-phosphate + H+ + NADH  (cytosol)
   Genes: SA21318_1481

5. Phosphomannomutase, EC 5.4.2.8
   D-Mannose 1-phosphate <=> D-Mannose 6-phosphate  (cytosol)
   Genes: SA21318_1302

6. Hexokinase (D-Fructose:ATP), EC 2.7.1.1, 2.7.1.4
   ATP + D-Fructose => ADP + D-Fructose 6-phosphate + H+  (cytosol)
   Genes: SA21318_1762